Pathway: Pinene, camphor and geraniol degradation - Caballeronia sp. NK8
KEGG pathway cabk00907
Organism: Caballeronia sp. NK8 (Prokaryotes > Bacteria > Betaproteobacteria > Caballeronia)
The steps and any description are KEGG's general ones. This genome's genes are matched to them by orthology.
Class: Metabolism > Metabolism of terpenoids and polyketides

[Reactions]
- 3-Hydroxy-3-(4-methylpent-3-en-1-yl)glutaryl-CoA => 7-Methyl-3-oxo-6-octenoyl-CoA. 3-Hydroxy-3-(4-methylpent-3-en-1-yl)glutaryl-CoA <=> 7-Methyl-3-oxo-6-octenoyl-CoA + Acetate (R08090, EC 4.1.3.4). Catalysed by hydroxymethylglutaryl-CoA lyase: NK8_00780, NK8_35070, NK8_42850, NK8_46600, NK8_51670, NK8_73560, NK8_79520.
- 7-Methyl-3-oxo-6-octenoyl-CoA => 5-Methylhex-4-enoyl-CoA. 7-Methyl-3-oxo-6-octenoyl-CoA + CoA <=> 5-Methylhex-4-enoyl-CoA + Acetyl-CoA (R08091, EC 2.3.1.16). Catalysed by acetyl-CoA acyltransferase: NK8_02990, NK8_14150.
- (2E)-5-Methylhexa-2,4-dienoyl-CoA => 3-Hydroxy-5-methylhex-4-enoyl-CoA. (2E)-5-Methylhexa-2,4-dienoyl-CoA + H2O <=> 3-Hydroxy-5-methylhex-4-enoyl-CoA (R08093, EC 4.2.1.17). Catalysed by enoyl-CoA hydratase: NK8_24320, NK8_70020, NK8_73310.
- 5-Methyl-3-oxo-4-hexenoyl-CoA => 3-Methylcrotonyl-CoA. 5-Methyl-3-oxo-4-hexenoyl-CoA + CoA <=> 3-Methylcrotonyl-CoA + Acetyl-CoA (R08095, EC 2.3.1.16). Catalysed by acetyl-CoA acyltransferase: NK8_02990, NK8_14150.
- cis-2-Methyl-5-isopropylhexa-2,5-dienoyl-CoA => 3-Hydroxy-2,6-dimethyl-5-methylene-heptanoyl-CoA. cis-2-Methyl-5-isopropylhexa-2,5-dienoyl-CoA + H2O <=> 3-Hydroxy-2,6-dimethyl-5-methylene-heptanoyl-CoA (R06411, EC 4.2.1.17). Catalysed by enoyl-CoA hydratase: NK8_24320, NK8_70020, NK8_73310.
- trans-2-Methyl-5-isopropylhexa-2,5-dienoyl-CoA => 3-Hydroxy-2,6-dimethyl-5-methylene-heptanoyl-CoA. trans-2-Methyl-5-isopropylhexa-2,5-dienoyl-CoA + H2O <=> 3-Hydroxy-2,6-dimethyl-5-methylene-heptanoyl-CoA (R06412, EC 4.2.1.17). Catalysed by enoyl-CoA hydratase: NK8_24320, NK8_70020, NK8_73310.
